blankName (saracardoso/Metabolic_Models): Cysteine and methionine metabolism
Organism: Homo sapiens
40 reactions and 39 genes.

reaction | equation | compartment | EC | gene rule | PMID
MAR03877 | H2O + SAH → adenosine + homocysteine | cytosol | 3.3.1.1 | AHCY or AHCYL2 or AHCYL1 | 8093102
MAR03879 | homocysteine + serine → H2O + L-cystathionine | cytosol | 4.2.1.22 | CBS | 681363
MAR03881 | H2O + L-cystathionine → 2-oxobutyrate + cysteine + H+ + NH3 | cytosol | 4.4.1.1 | CTH | 10212249, 629532 Closed in the default model.
MAR03912 | AKG + cysteine ⇌ glutamate + mercaptopyruvate | cytosol | 2.6.1.1, 2.6.1.3 | GOT1 or GOT2 | 7426616, 7719646
MAR05391 | 4-methylthio-2-oxobutanoic acid + glutamate → AKG + methionine | cytosol | 2.6.1.5 | TAT | - Closed in the default model.
MAR08066 | 3-sulfopyruvate + glutamate ⇌ AKG + L-cysteate | cytosol | 2.6.1.1, 2.6.1.3 | GOT1 or GOT2 | -
MAR03875 | ATP + H2O + methionine → Pi + PPi + SAM | cytosol | 2.5.1.6 | MAT2B or MAT1A or MAT2A | 7213623
MAR05390 | H2O + methionine + O2 → 4-methylthio-2-oxobutanoic acid + H+ + H2O2 + NH3 | cytosol | 1.4.3.2 | IL4I1 | -
Methionine Transaminase | methionine + pyruvate → alanine + 4-Methyl-Thio-Oxo-Butyrate | cytosol | 3.1.1.3 | - | 1770796, 3689352, 7848263, 619045 Closed in the default model.
Methionine Decarboxylase | H+ + 4-Methyl-Thio-Oxo-Butyrate → CO2 + 3-Methyl-Thio-Propionate | cytosol | 3.1.1.3 | - | 100496, 619045 Closed in the default model.
MAR03928 | H+ + mercaptopyruvate + sulfite → H2S2O3 + pyruvate | cytosol | 2.8.1.2 | MPST or TST | 1953758, 851908 Closed in the default model.
L-Cysteine L-Homocysteine-Lyase (Deaminating) | cysteine + H2O ⇌ H+ + H2S + NH4+ + pyruvate | cytosol | 4.4.1.1 | CTH | 10212249, 629532
MAR04323 | H+ + H2S + serine → cysteine + H2O | cytosol | 4.2.1.22 | CBS | 681363 Closed in the default model.
MAR03996 | cystine + H+ + NADH ⇌ 2 cysteine + NAD+ | cytosol | 1.8.1.6 | - | -
MAR04302 | cysteine + H2O → 2 H+ + H2S + NH3 + pyruvate | cytosol | 4.4.1.1, 4.4.1.8 | CTH | 10212249, 629532 Closed in the default model.
MAR08685 | 3-mercaptolactate + cysteine + NAD+ → 3-mercaptolactate-cysteine-disulfide + H+ + NADH | cytosol | - | - | - Closed in the default model.
Formation of Sulfocysteine | cysteine + H+ + sulfite → S-Sulfo-L-Cysteine | cytosol | - | - | 2621485 Closed in the default model.
MAR06515 | mercaptopyruvate + sulfite → pyruvate + thiosulfate | cytosol | 2.8.1.2 | MPST or TST | -
MAR06518 | hydrogen-cyanide + mercaptopyruvate → H+ + pyruvate + thiocyanate | cytosol | 2.8.1.2 | MPST or TST | -
MAR03917 | 5-methyl-THF + homocysteine → H+ + methionine + THF | cytosol | 2.1.1.13 | MTR | 7961628, 9013615
MAR03920 | H2O + homocysteine-thiolactone ⇌ H+ + homocysteine | cytosol | 3.1.1.2 | PON1 or PON3 or PON2 | 12234471, 11226414
Formation of Homocystine | 2 GSH + L-Homocystine ⇌ GSSG + 2 homocysteine | cytosol | - | - | 6808450, 24302617
MAR03919 | H2O + N-acetylmethionine → acetate + methionine | cytosol | 3.5.1.14 | ABHD14A-ACY1 or ACY1 | 9518469 Closed in the default model.
MAR03995 | cystine + H+ + NADPH → 2 cysteine + NADP+ | cytosol | 1.8.1.9 | ATG9B or TXNRD2 or TXNRD3 or TXNRD1 | 18042542 Closed in the default model.
MAR05381 | PAPS + thioredoxin → 2 H+ + oxidized thioredoxin + PAP + sulfite | cytosol | - | SULT1A3 | - Closed in the default model.
MAR05385 | methylthioribose-1p → S-methyl-5-thio-D-ribulose-1-phosphate | cytosol | 5.3.1.23 | MRI1 | -
MAR05386 | S-methyl-5-thio-D-ribulose-1-phosphate → 2,3-diketo-5-methylthiopentyl-1-phosphate + H2O | cytosol | 4.2.1.109 | APIP | -
Acireductone Synthase | 2,3-diketo-5-methylthiopentyl-1-phosphate + H2O → 1,2-dihydroxy-5-(methylthio)pent-1-en-3-one + Pi | cytosol | 3.1.3.77 | ENOPH1 | 21749716
Acireductone Dixoygenase 1 | 1,2-dihydroxy-5-(methylthio)pent-1-en-3-one + O2 → 4-methylthio-2-oxobutanoic acid + formate + 2 H+ | cytosol | 1.13.11.54 | ADI1 | 21749716
MAR05418 | CoA + H+ + N-acetylmethionine → acetyl-CoA + methionine | mitochondria | 2.3.1.1 | NAGS | 12594532, 12459178 Closed in the default model.
MAR05419 | CoA + H+ + N-acetyl-L-cysteine ⇌ acetyl-CoA + cysteine | mitochondria | 2.3.1.1 | NAGS | 8898873, 7126172
MAR06519 | 3-mercaptolactate + NAD+ → H+ + mercaptopyruvate + NADH | cytosol | 1.1.1.27 | LDHB or UEVLD or LDHC or LDHAL6A or LDHAL6B | - Closed in the default model.
MAR06520 | hydrogen-cyanide + thiosulfate → H+ + sulfite + thiocyanate | mitochondria | 2.8.1.1 | MPST or TST | 1953758, 9070219 Closed in the default model.
MAR04189 | H2O + O2 + sulfite → H2O2 + sulfate | mitochondria | 1.8.3.1 | SUOX | 12763039, 16475804, 17459792 Closed in the default model.
MAR08062 | dehydroalanine + NADPH + PAPS → L-cysteate + NADP+ + PAP | cytosol | - | SULT1A3 | - Closed in the default model.
MAR08068 | (S)-3-sulfolactate + NAD+ ⇌ 3-sulfopyruvate + H+ + NADH | cytosol | 1.1.1.37 | MDH1 or MDH1B | -
MAR08069 | (S)-3-sulfolactate + NAD+ ⇌ 3-sulfopyruvate + H+ + NADH | mitochondria | 1.1.1.37 | MDH2 | -
MAR08067 | 3-sulfopyruvate + glutamate ⇌ AKG + L-cysteate | mitochondria | 2.6.1.1, 2.6.1.3 | GOT2 | -
MAR08682 | cystine + 2 GSH → 2 cysteine + GSSG | cytosol | - | - | - Closed in the default model.
Hypotaurine Oxidase, Extracellular | O2 + 2 hypotaurine → 2 taurine | extracellular | - | - | - Closed in the default model.

Genes: MAT2B, MAT1A, MAT2A, AHCY, AHCYL2, AHCYL1, CBS, CTH, GOT1, GOT2, MTR, ABHD14A-ACY1, ACY1, PON1, PON3, PON2, MPST, TST, ATG9B, TXNRD2, TXNRD3, TXNRD1, SUOX, SULT1A3, MRI1, APIP, ENOPH1, ADI1, IL4I1, TAT, NAGS, LDHB, UEVLD, LDHC, LDHAL6A, LDHAL6B, MDH1, MDH1B, MDH2